One subsystem of Prevotella_pallens_ATCC_700821 (opencobra/cobratoolbox), a genome-scale metabolic model of Prevotella pallens ATCC 700821: 10 reactions and 13 genes.

- D-Fructose 1-phosphate <-> D-Glyceraldehyde + Dihydroxyacetone phosphate in the cytosol. D-Fructose 1-phosphate D-glyceraldehyde-3-phosphate-lyase (EC 4.1.2.13), encoded by g.28900.CDS.1407.
- ATP + D-Glyceraldehyde -> H+ + ADP + Glyceraldehyde 3-phosphate in the cytosol. triokinase (EC 2.7.1.28), encoded by g.28900.CDS.290.
- H+ + GDP + D-Mannose 1-phosphate -> phosphate + GDP-alpha-D-mannose(2-) in the cytosol. mannose-1-phosphate guanylyltransferase (GDP) (EC 2.7.7.22), encoded by (g.28900.CDS.745 or g.28900.CDS.1516) or (g.28900.CDS.745 or g.28900.CDS.1516).
- GDP-alpha-D-mannose(2-) -> H2O + GDP-4-dehydro-6-deoxy-alpha-D-mannose(2-) in the cytosol. GDP-D-mannose dehydratase (EC 4.2.1.47), encoded by g.28900.CDS.1191.
- H+ + NADPH + GDP-4-dehydro-6-deoxy-alpha-D-mannose(2-) -> NADP+ + GDP-L-fucose(2-) in the cytosol. GDP-L-fucose synthase (EC 1.1.1.271), encoded by g.28900.CDS.1672.
- D-Mannose 1-phosphate <-> D-Mannose 6-phosphate in the cytosol. phosphomannomutase (EC 5.4.2.8), encoded by g.28900.CDS.1699 or g.28900.CDS.2516.
- D-Mannose 6-phosphate <-> D-Fructose 6-phosphate in the cytosol. mannose-6-phosphate isomerase (EC 5.3.1.8), encoded by g.28900.CDS.989.
- UTP + D-Fructose 6-phosphate -> H+ + UDP + D-Fructose 1,6-bisphosphate in the cytosol. UTP:D-fructose-6-phosphate 1-phosphotransferase EC:2.7.1.11, encoded by g.28900.CDS.2114 or g.28900.CDS.1978.
- D-glucose <-> D-Fructose in the cytosol. xylose isomerase (EC 5.3.1.5), encoded by g.28900.CDS.1580.
- ATP + D-Fructose -> H+ + ADP + D-Fructose 6-phosphate in the cytosol. hexokinase (D-fructose:ATP) (EC 2.7.1.1, 2.7.1.4), encoded by g.28900.CDS.188.

Subsystem: Fructose and mannose metabolism